L-isoleucine biosynthesis IV in an organism or community that the file does not name
Subsystem of TRUNC_070 (petemeng/metagenomics-best-practices), a genome-scale metabolic model of an organism or community that the file does not name. It holds 15 reactions and 4 genes.

1. L-Leucine:2-oxoglutarate aminotransferase (rxn00806_c0), EC 2.6.1.42
   2-Oxoglutarate + L-Leucine <-> L-Glutamate + 4MOP  (cytosol)

2. L-Valine:2-oxoglutarate aminotransferase (rxn00903_c0), EC 2.6.1.42
   2-Oxoglutarate + L-Valine <-> L-Glutamate + 3-Methyl-2-oxobutanoate  (cytosol)

3. L-Isoleucine:2-oxoglutarate aminotransferase (rxn01575_c0), EC 2.6.1.42
   2-Oxoglutarate + L-Isoleucine <-> L-Glutamate + 3MOP  (cytosol)

4. 2,3-Dihydroxy-3-methylbutanoate hydro-lyase (rxn00898_c0), EC 4.2.1.9
   2,3-Dihydroxy-isovalerate -> H2O + 3-Methyl-2-oxobutanoate  (cytosol)
   Genes: TRUNC_070__k141_20443_144

5. (R)-2,3-Dihydroxy-3-methylbutanoate hydro-lyase (rxn15467_c0), EC 4.2.1.9
   (2R)-2,3-dihydroxy-3-methylbutanoate -> H2O + 3-Methyl-2-oxobutanoate  (cytosol)
   Genes: TRUNC_070__k141_20443_144

6. pyruvate:pyruvate acetaldehydetransferase (decarboxylating) (rxn00003_c0), EC 2.2.1.6
   2 Pyruvate + H+ -> CO2 + ALCTT  (cytosol)
   Genes: TRUNC_070__k141_10972_20 and TRUNC_070__k141_10972_21

7. 2-Acetolactate pyruvate-lyase (carboxylating) (rxn02185_c0), EC 2.2.1.6
   ALCTT + TPP <-> Pyruvate + 2-Hydroxyethyl-ThPP  (cytosol)
   Genes: TRUNC_070__k141_10972_20 and TRUNC_070__k141_10972_21

8. pyruvate:thiamin diphosphate acetaldehydetransferase (decarboxylating) (rxn00011_c0), EC 2.2.1.6
   Pyruvate + H+ + TPP -> CO2 + 2-Hydroxyethyl-ThPP  (cytosol)
   Genes: TRUNC_070__k141_10972_20 and TRUNC_070__k141_10972_21

9. (S)-2-Aceto-2-hydroxybutanoate pyruvate-lyase (carboxylating) (rxn03194_c0), EC 2.2.1.6
   2-Hydroxyethyl-ThPP + 2-Oxobutyrate <-> TPP + 2-Aceto-2-hydroxybutanoate  (cytosol)
   Genes: TRUNC_070__k141_10972_20 and TRUNC_070__k141_10972_21

10. (S)-2-Acetolactate pyruvate-lyase (carboxylating) (rxn15491_c0), EC 2.2.1.6
   TPP + (2S)-2-hydroxy-2-methyl-3-oxobutanoate <-> Pyruvate + 2-Hydroxyethyl-ThPP  (cytosol)
   Genes: TRUNC_070__k141_10972_20 and TRUNC_070__k141_10972_21

11. pyruvate:2-oxobutanoate acetaldehydetransferase (decarboxylating) (rxn08043_c0), EC 2.2.1.6
   Pyruvate + H+ + 2-Oxobutyrate -> CO2 + 2-Aceto-2-hydroxybutanoate  (cytosol)
   Genes: TRUNC_070__k141_10972_20 and TRUNC_070__k141_10972_21

12. ketol-acid reductoisomerase (2-Acetolactate) (rxn08764_c0), EC 1.1.1.86
   H+ + NADPH + 2-Aceto-2-hydroxybutanoate <-> NADP + 2,3-Dihydroxy-3-methylvalerate  (cytosol)
   Genes: TRUNC_070__k141_10972_22

13. (R)-2,3-Dihydroxy-3-methylpentanoate hydro-lyase (rxn03437_c0), EC 4.2.1.9
   2,3-Dihydroxy-3-methylvalerate -> H2O + 3MOP  (cytosol)
   Genes: TRUNC_070__k141_20443_144

14. dihydroxy-acid dehydratase (2,3-dihydroxy-3-methylpentanoate) (rxn09889_c0), EC 4.2.1.9
   2,3-Dihydroxy-3-methylvalerate -> H2O + (R)-2-Oxo-3-methylpentanoate  (cytosol)
   Genes: TRUNC_070__k141_20443_144

15. pyruvate:pyruvate acetaldehydetransferase (decarboxylating) (rxn15021_c0), EC 2.2.1.6
   2 Pyruvate + H+ -> CO2 + (2S)-2-hydroxy-2-methyl-3-oxobutanoate  (cytosol)
   Genes: TRUNC_070__k141_10972_20 and TRUNC_070__k141_10972_21